Inositol phosphate metabolism in Parabacteroides distasonis
Subsystem of 823.0 (lanl/friendlyNets), a genome-scale metabolic model of Parabacteroides distasonis. It holds 3 reactions and 3 genes.
The model file names no subsystems; reactions are grouped by the subsystem or pathway that their identifiers have in BiGG, VMH, KEGG or MetaCyc, so a group may be only a fragment of its pathway.

reaction | equation | compartment | EC | gene rule | PMID
rxn00881_c0: 1D-myo-Inositol 1-phosphate phosphohydrolase | Inositol 1-phosphate + H2O → L-Inositol + Phosphate | cytosol | 3.1.3.25 | QIX64654.1 | -
rxn00882_c0: 1D-myo-Inositol 4-phosphate phosphohydrolase | Inositol 4-phosphate + H2O → Phosphate + L-Inositol | cytosol | 3.1.3.25 | QIX64654.1 | -
rxn02007_c0: 2,4,6/3,5-Pentahydroxycyclohexanone hydro-lyase | 2-Inosose → DKDI + H2O | cytosol | 4.2.1.44 | QIX63801.1 or QIX65727.1 | -

Genes: QIX64654.1, QIX63801.1, QIX65727.1